One subsystem of AGORA2 Bacillus cereus B5 2, a genome-scale metabolic model of Bacillus cereus B5 2, version 2.01: 17 reactions and 29 genes.

reaction | equation | compartment | EC | gene rule | PMID
5aizc decarboxylase | 5-amino-1-(5-phospho-D-ribosyl)imidazole-4-carboxylate + H+ => 5-amino-1-(5-phospho-D-ribosyl)imidazole + CO2 | cytosol | 4.1.1.21 | (KQ3_RS27890 and KQ3_RS27885) or KQ3_RS27890 or KQ3_RS27885 | -
5-Hydroxyisourate amidohydrolase | 5-Hydroxyisourate + H2O <=> 5-Hydroxy-2-oxo-4-ureido-2,5-dihydro-1H-imidazole-5-carboxylate + H+ | cytosol | - | KQ3_RS18240 or WP_016086570.1 or WP_016085782.1 | -
R06605 (unclear reaction, KEGG) | 5-Hydroxy-2-oxo-4-ureido-2,5-dihydro-1H-imidazole-5-carboxylate + H+ => (R)-Allantoin + CO2 | cytosol | - | - | -
adenosine hydrolase | Adenosine + H2O => Adenine + D-ribose | cytosol | 3.2.2.8 | KQ3_RS03445 or KQ3_RS12900 or KQ3_RS11765 or KQ3_RS24420 or KQ3_RS16285 or WP_001223688.1 or WP_016087665.1 or KQ3_RS10340 | -
Purine-Nucleoside Phosphorylase (Deoxyadenosine) | 2-deoxyadenosine + phosphate <=> 2-Deoxy-D-ribose 1-phosphate + Adenine | cytosol | 2.4.2.1 | (KQ3_RS19255 or KQ3_RS23610 or KQ3_RS06105) or (WP_000110708.1 or WP_016086425.1) | -
Purine-Nucleoside Phosphorylase (Deoxyguanosine) | Deoxyguanosine + phosphate <=> 2-Deoxy-D-ribose 1-phosphate + Guanine | cytosol | 2.4.2.1, 2.4.2.4 | (KQ3_RS19255 or KQ3_RS23610 or KQ3_RS06105) or (WP_000110708.1 or WP_016086425.1) | -
Purine-Nucleoside Phosphorylase (Deoxyinosine) | Deoxyinosine + phosphate <=> 2-Deoxy-D-ribose 1-phosphate + Hypoxanthine | cytosol | 2.4.2.1, 2.4.2.4 | (KQ3_RS06105 or KQ3_RS23610 or KQ3_RS19255) or (WP_000110708.1 or WP_016086425.1) | -
Purine-Nucleoside Phosphorylase (Inosine) | Inosine + phosphate <=> Hypoxanthine + alpha-D-Ribose 1-phosphate | cytosol | 2.4.2.1, 2.4.2.15 | (KQ3_RS06105 or KQ3_RS19255 or KQ3_RS23610) or (WP_000110708.1 or WP_016086425.1) | -
Purine nucleoside:orthophosphate ribosyltransferase | Nebularine + phosphate <=> Purine + alpha-D-Ribose 1-phosphate | cytosol | - | WP_000110708.1 or WP_016086425.1 | -
Purine-Nucleoside Phosphorylase (Guanosine) | Guanosine + phosphate <=> Guanine + alpha-D-Ribose 1-phosphate | cytosol | 2.4.2.1, 2.4.2.15 | (KQ3_RS19255 or KQ3_RS23610 or KQ3_RS06105) or (WP_000110708.1 or WP_016086425.1) | -
Urate-3-ribonucleoside:orthophosphate D-ribosyltransferase | phosphate + Urate-3-ribonucleoside <=> alpha-D-Ribose 1-phosphate + Urate | cytosol | - | KQ3_RS07955 or KQ3_RS19250 or WP_016086426.1 or WP_002108542.1 | -
Allantoate amidinohydrolase | allantoate + H2O <=> (-)-Ureidoglycolate + Urea | cytosol | 3.5.3.4 | WP_016086787.1 | -
Ureidoglycine aminohydrolase | H2O + Ureidoglycine <=> Ammonium + (-)-Ureidoglycolate | cytosol | 3.5.3.26 | WP_016086919.1 | -
5-Nucleotidase (IMP) | H2O + IMP => Inosine + phosphate | cytosol | 3.1.3.5, 3.1.3.99 | KQ3_RS19325 | -
RE3352C | 5-Hydroxyisourate + H2O <=> Allantoin + CO2 | cytosol | - | - | -
5-Ureido-4-imidazole carboxylate hydrolase | 5-Ureido-4-imidazole carboxylate + H2O + 2 H+ <=> 4-Amino-5-imidazolecarboxylic acid + CO2 + Ammonium | cytosol | - | WP_016086919.1 | -
xanthine phosphoribosyltransferase | 5-Phospho-alpha-D-ribose 1-diphosphate + Xanthine => Diphosphate + Xanthosine 5-phosphate | cytosol | 2.4.2.22, 2.4.2.8 | (KQ3_RS26555 or KQ3_RS23000) or (WP_016088589.1 or KQ3_RS06610) | -

Genes: KQ3_RS27890, KQ3_RS27885, KQ3_RS18240, WP_016086570.1, WP_016085782.1, KQ3_RS03445, KQ3_RS12900, KQ3_RS11765, KQ3_RS24420, KQ3_RS16285, WP_001223688.1, WP_016087665.1, KQ3_RS10340, WP_016086787.1, KQ3_RS19325, WP_000110708.1, WP_016086425.1, KQ3_RS19255, KQ3_RS23610, KQ3_RS06105, WP_016086919.1, KQ3_RS07955, KQ3_RS19250, WP_016086426.1, WP_002108542.1, KQ3_RS26555, KQ3_RS23000, WP_016088589.1, KQ3_RS06610

Subsystem: Purine catabolism